One subsystem of SRR9275185.asm1 (Gibbons-Lab/2021_microbiome_course_data), a genome-scale metabolic model of an organism or community that the file does not name: 23 reactions and 25 genes.
The model file names no subsystems; reactions are grouped by the subsystem or pathway that their identifiers have in BiGG, VMH, KEGG or MetaCyc, so a group may be only a fragment of its pathway.

1. Amidase, EC 3.5.1.11, 3.5.1.4
   H2O + 2 Phenylacetamide => Ammonium + Phenylacetic acid  (cytosol)
   Genes: k141_35_33
   KEGG R02540; MetaNetX MNXR95813

2. 3-deoxy-D-arabino-heptulosonate 7-phosphate synthetase, EC 2.5.1.54
   D-Erythrose 4-phosphate + H2O + Phosphoenolpyruvate => 2-Dehydro-3-deoxy-D-arabino-heptonate 7-phosphate + Phosphate  (cytosol)
   Genes: k141_37_71 or k141_37_72
   Rhea 14717, 14718; KEGG R01826; MetaNetX MNXR97218

3. 3-dehydroquinate synthase, EC 4.2.3.4
   2-Dehydro-3-deoxy-D-arabino-heptonate 7-phosphate => 3-Dehydroquinate + Phosphate  (cytosol)
   Genes: k141_60_59
   Rhea 21968, 21969; KEGG R03083; MetaNetX MNXR97447

4. 3-dehydroquinate dehydratase, irreversible, EC 4.2.1.10
   3-Dehydroquinate => 3-Dehydroshikimate + H2O  (cytosol)
   Genes: k141_11_6 or k141_60_59 or k141_60_60
   Rhea 21096, 21097; KEGG R03084; MetaNetX MNXR97449

5. Shikimate dehydrogenase, EC 1.1.1.25, 1.1.1.282
   3-Dehydroshikimate + H+ + NADPH <=> NADP+ + Shikimate  (cytosol)
   Genes: k141_13_60 or k141_60_59
   Rhea 17737, 17738; KEGG R02413; MetaNetX MNXR104378

6. Shikimate kinase, EC 2.7.1.71
   ATP + Shikimate => ADP + H+ + Shikimate 5-phosphate  (cytosol)
   Genes: k141_60_59
   Rhea 13121, 13122; KEGG R02412; MetaNetX MNXR104379

7. 3-phosphoshikimate 1-carboxyvinyltransferase, EC 2.5.1.19
   Phosphoenolpyruvate + Shikimate 5-phosphate <=> 5-O-(1-Carboxyvinyl)-3-phosphoshikimate + Phosphate  (cytosol)
   Genes: k141_39_16 or k141_60_59
   Rhea 21256, 21257; KEGG R03460; MetaNetX MNXR103226

8. Chorismate synthase, EC 4.2.3.5
   5-O-(1-Carboxyvinyl)-3-phosphoshikimate => Chorismate + Phosphate  (cytosol)
   Genes: k141_60_58
   Rhea 21020, 21021; KEGG R01714; MetaNetX MNXR96709

9. Anthranilate synthase, EC 4.1.3.27
   Chorismate + L-Glutamine => Anthranilate + L-Glutamate + H+ + Pyruvate  (cytosol)
   Genes: k141_58_8 or k141_9_15 or (k141_55_61 and k141_58_8) or (k141_58_8 and k141_9_15)
   Rhea 21732, 21733; KEGG R00986; MetaNetX MNXR95843

10. Anthranilate phosphoribosyltransferase, EC 2.4.2.18
   Anthranilate + 5-Phospho-alpha-D-ribose 1-diphosphate => Diphosphate + N-(5-Phospho-D-ribosyl)anthranilate  (cytosol)
   Genes: k141_55_61 or k141_58_8 or k141_9_15
   Rhea 11768, 11769; KEGG R01073; MetaNetX MNXR95842

11. Phosphoribosylanthranilate isomerase (irreversible), EC 5.3.1.24
   N-(5-Phospho-D-ribosyl)anthranilate => 1-(2-Carboxyphenylamino)-1-deoxy-D-ribulose 5-phosphate  (cytosol)
   Genes: k141_55_175
   Rhea 21540, 21541; KEGG R03509; MetaNetX MNXR103156

12. Indole-3-glycerol-phosphate synthase, EC 4.1.1.48
   1-(2-Carboxyphenylamino)-1-deoxy-D-ribulose 5-phosphate + H+ => C'-(3-Indolyl)-glycerol 3-phosphate + CO2 + H2O  (cytosol)
   Genes: k141_62_17 or k141_9_15
   Rhea 23476, 23477; KEGG R03508; MetaNetX MNXR100814

13. Tryptophan synthase (indoleglycerol phosphate), EC 4.2.1.20
   C'-(3-Indolyl)-glycerol 3-phosphate + L-Serine => Glyceraldehyde 3-phosphate + H2O + L-Tryptophan  (cytosol)
   Genes: k141_62_16 or k141_62_17 or (k141_62_16 and k141_62_17)
   Rhea 10532, 10533; KEGG R02722; MetaNetX MNXR104343

14. Tryptophan synthase (indoleglycerol phosphate), EC 4.1.2.8, 4.2.1.20
   C'-(3-Indolyl)-glycerol 3-phosphate => Glyceraldehyde 3-phosphate + Indole  (cytosol)
   Genes: k141_62_16 or k141_62_17 or (k141_62_16 and k141_62_17)
   Rhea 14081, 14082; KEGG R02340; MetaNetX MNXR99889

15. Tryptophan synthase (indole), EC 4.2.1.122, 4.2.1.20
   Indole + L-Serine => H2O + L-Tryptophan  (cytosol)
   Genes: k141_62_17 or (k141_62_16 and k141_62_17)
   Rhea 26434, 26435; KEGG R00674; MetaNetX MNXR104946

16. Phenylalanine transaminase, EC 2.6.1.1, 2.6.1.5, 2.6.1.57, 2.6.1.9
   2-Oxoglutarate + L-Phenylalanine <=> L-Glutamate + Phenylpyruvate  (cytosol)
   Genes: k141_11_40 or k141_13_52 or k141_34_30 or k141_39_187 or k141_3_25 or k141_46_15
   Rhea 25152, 25153; KEGG R00694; MetaNetX MNXR126234

17. Tyrosine transaminase, EC 2.6.1.1, 2.6.1.5, 2.6.1.57, 2.6.1.9
   2-Oxoglutarate + L-Tyrosine <=> 3-(4-Hydroxyphenyl)pyruvate + L-Glutamate  (cytosol)
   Genes: k141_11_40 or k141_13_52 or k141_34_30 or k141_3_25 or k141_46_15
   Rhea 15093, 15094; KEGG R00734; MetaNetX MNXR105000

18. Tyrosine transaminase  irreversible, EC 2.6.1.1, 2.6.1.5, 2.6.1.57, 2.6.1.9
   3-(4-Hydroxyphenyl)pyruvate + L-Glutamate => 2-Oxoglutarate + L-Tyrosine  (cytosol)
   Genes: k141_11_40 or k141_39_187
   Rhea 15093, 15094; KEGG R00734; MetaNetX MNXR105000

19. Chorismate mutase, EC 5.4.99.5
   Chorismate => Prephenate  (cytosol)
   Genes: k141_27_55
   Rhea 13897, 13898; KEGG R01715; MetaNetX MNXR96708

20. Prephenate dehydrogenase, EC 1.3.1.12
   NAD+ + Prephenate => 3-(4-Hydroxyphenyl)pyruvate + CO2 + NADH  (cytosol)
   Genes: k141_27_55 or k141_55_100
   Rhea 13869, 13870; KEGG R01728; MetaNetX MNXR103121

21. Prephenate dehydratase, EC 4.2.1.51, 4.2.1.91
   H+ + Prephenate => CO2 + H2O + Phenylpyruvate  (cytosol)
   Genes: k141_55_101
   Rhea 21648, 21649; KEGG R01373; MetaNetX MNXR126086

22. Indole 3 pyruvate decarboxylase, EC 4.1.1.43, 4.1.1.74
   H+ + Indolepyruvate <=> CO2 + Indole 3 acetaldehyde  (cytosol)
   Rhea 18017, 18018; KEGG R01974; MetaNetX MNXR100837

23. Aldehyde dehydrogenase  indole 3 acetaldehyde  NADP, EC 1.2.1.5
   H2O + Indole 3 acetaldehyde + NADP+ => 2 H+ + Indole 3 acetate + NADPH  (cytosol)
   Genes: k141_39_168
   MetaNetX MNXR95746

Subsystem: Tyrosine, Tryptophan, and Phenylalanine Metabolism